Bacillus subtilis 46.1-3 (Dengtongchu/Genome-metabolic-model): Transport, ABC system
Organism: Bacillus subtilis
25 reactions and 13 genes.
The model file names no subsystems; reactions are grouped by the subsystem or pathway that their identifiers have in BiGG, VMH, KEGG or MetaCyc, so a group may be only a fragment of its pathway.

1. Cis 4 Hydroxy D proline transport via ABC system (4HPRODCabcpp)
   Cis 4 Hydroxy D proline [periplasm] + ATP [cytosol] + H2O [cytosol] => Cis 4 Hydroxy D proline [cytosol] + ADP [cytosol] + H+ [cytosol] + Phosphate [cytosol]
   Genes: NODE_5_length_142909_cov_105_959085_104

2. Trans 4 Hydroxy D proline transport via ABC system (4HPROLTabcpp)
   Trans 4 Hydroxy L proline [periplasm] + ATP [cytosol] + H2O [cytosol] => Trans 4 Hydroxy L proline [cytosol] + ADP [cytosol] + H+ [cytosol] + Phosphate [cytosol]
   Genes: NODE_5_length_142909_cov_105_959085_104

3. D amino valeric acid transport via ABC system  periplasm (5APTNabcpp)
   5-Aminopentanoate [periplasm] + ATP [cytosol] + H2O [cytosol] => 5-Aminopentanoate [cytosol] + ADP [cytosol] + H+ [cytosol] + Phosphate [cytosol]
   Genes: NODE_2_length_177957_cov_100_067205_31

4. L Alaninylglutamate  LalaLglu  transport via ABC system  periplasm (ALAGLUabcpp)
   L-alanine-L-glutamate [periplasm] + ATP [cytosol] + H2O [cytosol] => L-alanine-L-glutamate [cytosol] + ADP [cytosol] + H+ [cytosol] + Phosphate [cytosol]
   Genes: NODE_25_length_60630_cov_99_760701_57 or (NODE_25_length_60630_cov_99_760701_57 and NODE_25_length_60630_cov_99_760701_58)

5. L Alaninylhistidine  Ala His  transport via ABC system  periplasm (ALAHISabcpp)
   L alaninylhistidine [periplasm] + ATP [cytosol] + H2O [cytosol] => ADP [cytosol] + L alaninylhistidine [cytosol] + H+ [cytosol] + Phosphate [cytosol]
   Genes: NODE_25_length_60630_cov_99_760701_57 or (NODE_25_length_60630_cov_99_760701_57 and NODE_25_length_60630_cov_99_760701_58)

6. L Alaninylleucine  Ala Leu  transport via ABC system  periplasm (ALALEUabcpp)
   L alaninylleucine [periplasm] + ATP [cytosol] + H2O [cytosol] => ADP [cytosol] + L alaninylleucine [cytosol] + H+ [cytosol] + Phosphate [cytosol]
   Genes: NODE_25_length_60630_cov_99_760701_57 or (NODE_25_length_60630_cov_99_760701_57 and NODE_25_length_60630_cov_99_760701_58)

7. L Alaninylthreonine  Ala thr  transport via ABC system  periplasm (ALATHRabcpp)
   L alaninylthreonine [periplasm] + ATP [cytosol] + H2O [cytosol] => ADP [cytosol] + L alaninylthreonine [cytosol] + H+ [cytosol] + Phosphate [cytosol]
   Genes: NODE_25_length_60630_cov_99_760701_57 or (NODE_25_length_60630_cov_99_760701_57 and NODE_25_length_60630_cov_99_760701_58)

8. L Alaninyltryptophan  Ala Trp  transport via ABC system  periplasm (ALATRPabcpp)
   L alaninyltryptophan [periplasm] + ATP [cytosol] + H2O [cytosol] => ADP [cytosol] + L alaninyltryptophan [cytosol] + H+ [cytosol] + Phosphate [cytosol]
   Genes: NODE_25_length_60630_cov_99_760701_57 or (NODE_25_length_60630_cov_99_760701_57 and NODE_25_length_60630_cov_99_760701_58)

9. Carnosine transport via ABC system  periplasm (CARNabcpp)
   ATP [cytosol] + L-Carnosine [periplasm] + H2O [cytosol] => ADP [cytosol] + L-Carnosine [cytosol] + H+ [cytosol] + Phosphate [cytosol]
   Genes: NODE_25_length_60630_cov_99_760701_57 or (NODE_25_length_60630_cov_99_760701_57 and NODE_25_length_60630_cov_99_760701_58)

10. Choline sulfate ABC transporter (CHOLSabc)
   ATP [cytosol] + Choline sulfate [periplasm] + H2O [cytosol] => ADP [cytosol] + Choline sulfate [cytosol] + H+ [cytosol] + Phosphate [cytosol]
   Genes: NODE_6_length_140871_cov_106_585337_100

11. D lysine transport via ABC system  periplasm (DLYSabcpp)
   ATP [cytosol] + H2O [cytosol] + D-Lysine [periplasm] => ADP [cytosol] + H+ [cytosol] + D-Lysine [cytosol] + Phosphate [cytosol]
   Genes: NODE_9_length_120054_cov_101_190613_110

12. L Glycinylglutamine  Gly Gln  transport via ABC system  periplasm (GLYGLNabcpp)
   ATP [cytosol] + L glycinylglutamine [periplasm] + H2O [cytosol] => ADP [cytosol] + L glycinylglutamine [cytosol] + H+ [cytosol] + Phosphate [cytosol]
   Genes: NODE_25_length_60630_cov_99_760701_57 or (NODE_25_length_60630_cov_99_760701_57 and NODE_25_length_60630_cov_99_760701_58)

13. L Glycinylglutamate  Gly Glu  transport via ABC system  periplasm (GLYGLUabcpp)
   ATP [cytosol] + L glycinylglutamate [periplasm] + H2O [cytosol] => ADP [cytosol] + L glycinylglutamate [cytosol] + H+ [cytosol] + Phosphate [cytosol]
   Genes: NODE_25_length_60630_cov_99_760701_57 or (NODE_25_length_60630_cov_99_760701_57 and NODE_25_length_60630_cov_99_760701_58)

14. L Glycinilglycine  Gly Gly  transport via ABC system  periplasm (GLYGLYabcpp)
   ATP [cytosol] + Glycylglycine [periplasm] + H2O [cytosol] => ADP [cytosol] + Glycylglycine [cytosol] + H+ [cytosol] + Phosphate [cytosol]
   Genes: NODE_25_length_60630_cov_99_760701_57 or (NODE_25_length_60630_cov_99_760701_57 and NODE_25_length_60630_cov_99_760701_58)

15. L Glycinylmethionine  Gly Met  transport via ABC system  periplasm (GLYMETabcpp)
   ATP [cytosol] + L Glycinylmethionine [periplasm] + H2O [cytosol] => ADP [cytosol] + L Glycinylmethionine [cytosol] + H+ [cytosol] + Phosphate [cytosol]
   Genes: NODE_25_length_60630_cov_99_760701_57 or (NODE_25_length_60630_cov_99_760701_57 and NODE_25_length_60630_cov_99_760701_58)

16. L Glycinilphenylalanin  Gly Phe  transport via ABC system  periplasm (GLYPHEabcpp)
   ATP [cytosol] + Glycylphenylalanine [periplasm] + H2O [cytosol] => ADP [cytosol] + Glycylphenylalanine [cytosol] + H+ [cytosol] + Phosphate [cytosol]
   Genes: NODE_25_length_60630_cov_99_760701_57 or (NODE_25_length_60630_cov_99_760701_57 and NODE_25_length_60630_cov_99_760701_58)

17. L Glycinylserine  Gly Ser  transport via ABC system  periplasm (GLYSERabcpp)
   ATP [cytosol] + L glycinylserine [periplasm] + H2O [cytosol] => ADP [cytosol] + L glycinylserine [cytosol] + H+ [cytosol] + Phosphate [cytosol]
   Genes: NODE_25_length_60630_cov_99_760701_57 or (NODE_25_length_60630_cov_99_760701_57 and NODE_25_length_60630_cov_99_760701_58)

18. L Histidinylglycine  His Gly  transport via ABC system  periplasm (HISGLYabcpp)
   ATP [cytosol] + H2O [cytosol] + L histidinylglycine [periplasm] => ADP [cytosol] + H+ [cytosol] + L histidinylglycine [cytosol] + Phosphate [cytosol]
   Genes: NODE_25_length_60630_cov_99_760701_57 or (NODE_25_length_60630_cov_99_760701_57 and NODE_25_length_60630_cov_99_760701_58)

19. L Histidinylhistidine  His His  transport via ABC system  periplasm (HISHISabcpp)
   ATP [cytosol] + H2O [cytosol] + L histidinylhistidine [periplasm] => ADP [cytosol] + H+ [cytosol] + L histidinylhistidine [cytosol] + Phosphate [cytosol]
   Genes: NODE_25_length_60630_cov_99_760701_57 or (NODE_25_length_60630_cov_99_760701_57 and NODE_25_length_60630_cov_99_760701_58)

20. L leucylleucine  leuleu  transport via ABC system  periplasm (LEULEUabcpp)
   ATP [cytosol] + H2O [cytosol] + Leucylleucine [periplasm] => ADP [cytosol] + H+ [cytosol] + Leucylleucine [cytosol] + Phosphate [cytosol]
   Genes: NODE_25_length_60630_cov_99_760701_57 or (NODE_25_length_60630_cov_99_760701_57 and NODE_25_length_60630_cov_99_760701_58)

21. Phenylacetaldehyde transport via ABC system  periplasm (PACALtabcpp)
   ATP [cytosol] + H2O [cytosol] + Phenylacetaldehyde [periplasm] => ADP [cytosol] + H+ [cytosol] + Phenylacetaldehyde [cytosol] + Phosphate [cytosol]
   Genes: NODE_37_length_38974_cov_103_984437_14

22. Phenyl ethylamine transport via ABC system  periplasm (PEAtabcpp)
   ATP [cytosol] + H2O [cytosol] + Phenethylamine [periplasm] => ADP [cytosol] + H+ [cytosol] + Phenethylamine [cytosol] + Phosphate [cytosol]
   Genes: NODE_37_length_38974_cov_103_984437_14

23. Phosphate transport via ABC system  uptake  periplasm (PPIuabcpp)
   ATP [cytosol] + H2O [cytosol] + Diphosphate [periplasm] => ADP [cytosol] + H+ [cytosol] + Phosphate [cytosol] + Diphosphate [cytosol]
   Genes: NODE_12_length_92556_cov_102_192295_8

24. Urea transport via ABC system (periplasm) (UREAabcpp)
   ATP [cytosol] + H2O [cytosol] + Urea [periplasm] => ADP [cytosol] + H+ [cytosol] + Phosphate [cytosol] + Urea [cytosol]
   Genes: (NODE_1_length_223798_cov_105_673043_50 and NODE_1_length_223798_cov_105_673043_52 and NODE_1_length_223798_cov_105_673043_53 and NODE_1_length_223798_cov_105_673043_54) or (NODE_1_length_223798_cov_105_673043_51 and NODE_1_length_223798_cov_105_673043_52 and NODE_1_length_223798_cov_105_673043_53 and NODE_1_length_223798_cov_105_673043_54)

25. Pentanesulfonate transport via ABC system  periplasm (pentso3abcpp)
   ATP [cytosol] + H2O [cytosol] + Pentanesulfonate [periplasm] => ADP [cytosol] + H+ [cytosol] + Pentanesulfonate [cytosol] + Phosphate [cytosol]

Genes: NODE_5_length_142909_cov_105_959085_104, NODE_2_length_177957_cov_100_067205_31, NODE_25_length_60630_cov_99_760701_57, NODE_25_length_60630_cov_99_760701_58, NODE_6_length_140871_cov_106_585337_100, NODE_9_length_120054_cov_101_190613_110, NODE_37_length_38974_cov_103_984437_14, NODE_12_length_92556_cov_102_192295_8, NODE_1_length_223798_cov_105_673043_50, NODE_1_length_223798_cov_105_673043_52, NODE_1_length_223798_cov_105_673043_53, NODE_1_length_223798_cov_105_673043_54, NODE_1_length_223798_cov_105_673043_51